pyruvate fermentation to (S)-acetoin in Nostoc punctiforme
Subsystem of Nostoc-punctiforme (paromita98/RECONSTRUCTION-OF-GENOME-SCALE-METABOLIC-MODEL), a genome-scale metabolic model of Nostoc punctiforme. It holds 8 reactions and 3 genes.

1. Acetoin:NAD+ oxidoreductase (rxn01685_c0), EC 1.1.1.304
   NAD + ACTN ⇌ H+ + NADH + DTYL  (cytosol)

2. pyruvate:pyruvate acetaldehydetransferase (decarboxylating) (rxn00003_c0), EC 2.2.1.6, 4.1.3.18
   H+ + 2 Pyruvate → CO2 + ALCTT  (cytosol)
   Genes: NC_010628_1_2128811_2127060 or NC_010628_1_5748961_5747357

3. 2-Acetolactate pyruvate-lyase (carboxylating) (rxn02185_c0), EC 2.2.1.6, 4.1.3.18
   ALCTT + TPP ⇌ Pyruvate + 2-Hydroxyethyl-ThPP  (cytosol)
   Genes: NC_010628_1_2128811_2127060 or NC_010628_1_5748961_5747357

4. pyruvate:thiamin diphosphate acetaldehydetransferase (decarboxylating) (rxn00011_c0), EC 2.2.1.6, 4.1.3.18
   H+ + Pyruvate + TPP → CO2 + 2-Hydroxyethyl-ThPP  (cytosol)
   Genes: NC_010628_1_2128811_2127060 or NC_010628_1_5748961_5747357 or NC_010628_1_2590894_2592600

5. (S)-2-Aceto-2-hydroxybutanoate pyruvate-lyase (carboxylating) (rxn03194_c0), EC 2.2.1.6, 4.1.3.18
   2-Hydroxyethyl-ThPP + 2-Oxobutyrate ⇌ TPP + 2-Aceto-2-hydroxybutanoate  (cytosol)
   Genes: NC_010628_1_2128811_2127060 or NC_010628_1_5748961_5747357

6. (S)-2-Acetolactate pyruvate-lyase (carboxylating) (rxn15491_c0), EC 2.2.1.6, 4.1.3.18
   TPP + (2S)-2-hydroxy-2-methyl-3-oxobutanoate ⇌ Pyruvate + 2-Hydroxyethyl-ThPP  (cytosol)
   Genes: NC_010628_1_2128811_2127060 or NC_010628_1_5748961_5747357

7. pyruvate:2-oxobutanoate acetaldehydetransferase (decarboxylating) (rxn08043_c0), EC 2.2.1.6, 4.1.3.18
   H+ + Pyruvate + 2-Oxobutyrate → CO2 + 2-Aceto-2-hydroxybutanoate  (cytosol)
   Genes: NC_010628_1_2128811_2127060 or NC_010628_1_5748961_5747357

8. pyruvate:pyruvate acetaldehydetransferase (decarboxylating) (rxn15021_c0), EC 2.2.1.6, 4.1.3.18
   H+ + 2 Pyruvate → CO2 + (2S)-2-hydroxy-2-methyl-3-oxobutanoate  (cytosol)
   Genes: NC_010628_1_2128811_2127060 or NC_010628_1_5748961_5747357